beta-Alanine metabolism in Acetobacter pasteurianus IFO 3283-01
Subsystem of KBase model GCF_000010825.1, a genome-scale metabolic model of Acetobacter pasteurianus IFO 3283-01. It holds 4 reactions and 7 genes.
The model file names no subsystems; reactions are grouped by the subsystem or pathway that their identifiers have in BiGG, VMH, KEGG or MetaCyc, so a group may be only a fragment of its pathway.

1. 3-Oxopropanoate:NAD+ oxidoreductase (decarboxylating, CoA-acetylating), EC 1.2.1.18, 1.2.1.27
   NAD + CoA + 3-Oxopropanoate <=> NADH + CO2 + Acetyl-CoA  (cytosol)
   Genes: APA01_RS07025

2. L-Alanine:3-oxopropanoate aminotransferase, EC 2.6.1.18
   L-Alanine + 3-Oxopropanoate <=> Pyruvate + beta-Alanine  (cytosol)
   Genes: APA01_RS10965

3. 3-aminopropanal:NAD+ oxidoreductase, EC 1.2.1.-, 1.2.1.19, 1.2.1.3
   NADH + 2 H+ + beta-Alanine <=> H2O + NAD + 3-Aminopropanal  (cytosol)
   Genes: APA01_RS14675 and APA01_RS04110 and APA01_RS10400 and APA01_RS02935

4. (R)-Pantoate:beta-alanine ligase (AMP-forming), EC 6.3.2.1
   ATP + beta-Alanine + Pantoate => PPi + AMP + 2 H+ + PAN  (cytosol)
   Genes: APA01_RS09905

Genes: APA01_RS07025, APA01_RS10965, APA01_RS14675, APA01_RS04110, APA01_RS10400, APA01_RS02935, APA01_RS09905